Pathway: C5-Branched dibasic acid metabolism - Pseudomonas aeruginosa PA38182
KEGG pathway paeu00660
Organism: Pseudomonas aeruginosa PA38182 (Prokaryotes > Bacteria > other Gammaproteobacteria > Pseudomonas)
Derived from the reference map by orthology, which does not show that the pathway is active here.
Only part of this genome's gene assignments is listed here.
Class: Metabolism > Carbohydrate metabolism

Isoleucine biosynthesis, pyruvate => 2-oxobutanoate (module M00535, partly present)
1) Pyruvate => (R)-2-Methylmalate. Reaction R07399.
2) (R)-2-Methylmalate <=> 2-Methylmaleate. (R)-2-Methylmalate <=> 2-Methylmaleate + H2O (R03896, EC 4.2.1.35). Catalysed by 3-isopropylmalate/(R)-2-methylmalate dehydratase large subunit: leuC_1 (BN889_03486), leuC_2 (BN889_03487); 3-isopropylmalate/(R)-2-methylmalate dehydratase small subunit: leuD (BN889_03485).
3) 2-Methylmaleate <=> D-erythro-3-Methylmalate. 2-Methylmaleate + H2O <=> D-erythro-3-Methylmalate (R03898, EC 4.2.1.35). Catalysed by 3-isopropylmalate/(R)-2-methylmalate dehydratase large subunit: leuC_1, leuC_2; 3-isopropylmalate/(R)-2-methylmalate dehydratase small subunit: leuD.
4) D-erythro-3-Methylmalate <=> 2-Oxobutanoate. 2-Oxobutanoate + CO2 + NADH + H+ <=> D-erythro-3-Methylmalate + NAD+ (R00994, EC 1.1.1.85). Catalysed by 3-isopropylmalate dehydrogenase: leuB (BN889_03483).

Further reactions
  Pyruvate => (S)-2-Acetolactate. (S)-2-Acetolactate + CO2 <=> 2 Pyruvate (R00226, EC 2.2.1.6). Catalysed by acetolactate synthase I/II/III large subunit: BN889_02219, BN889_04649, ilvI (BN889_05228); acetolactate synthase I/III small subunit: ilvH (BN889_05227).
  Itaconate <=> Itaconyl-CoA. ATP + Itaconate + CoA <=> ADP + Orthophosphate + Itaconyl-CoA (R02404, EC 6.2.1.5). Catalysed by succinyl-CoA synthetase alpha subunit: sucD (BN889_01700); succinyl-CoA synthetase beta subunit: sucC (BN889_01699).
  Itaconyl-CoA <=> Itaconate. Succinyl-CoA + Itaconate <=> Succinate + Itaconyl-CoA (R02407, EC 2.8.3.-). Catalysed by itaconate CoA-transferase: BN889_00919.
  (3S)-Citramalyl-CoA <=> Pyruvate. (3S)-Citramalyl-CoA <=> Acetyl-CoA + Pyruvate (R00237, EC 4.1.3.25). Catalysed by (S)-citramalyl-CoA lyase: BN889_00920.
  (3S)-Citramalyl-CoA <=> Itaconyl-CoA. (3S)-Citramalyl-CoA <=> Itaconyl-CoA + H2O (R02491, EC 4.2.1.56). Catalysed by itaconyl-CoA hydratase / mesaconyl-C4 CoA hydratase: BN889_00914.
  (S)-2-Methylmalate <=> (3S)-Citramalyl-CoA. Succinyl-CoA + (S)-2-Methylmalate <=> Succinate + (3S)-Citramalyl-CoA (R03154, EC 2.8.3.22). Catalysed by itaconate CoA-transferase: BN889_00919.
